asparagine synthesis, lysine synthesis, methionine synthesis in Arabidopsis thaliana
Subsystem of ArabidopsisCoreModel (emilpaulitz/PCM), a genome-scale metabolic model of Arabidopsis thaliana. It holds 4 reactions and 3 genes.

reaction | equation | compartment | EC | gene rule | PMID
Asn synthase (arm) | ATP + H2O + L-Glutamine + L-Aspartate -> pmet_AsnS | cytosol | - | ASN2 [AT5G65010] or ASN3 [AT5G10240] or ASN1 [AT3G47340] | -
Asn synthase (No1) | pmet_AsnS + 0.0001634 prot_Q9LV77 -> H+ + Diphosphate + Adenosine 5-phosphate + L-Glutamate + L-Asparagine | cytosol | - | ASN2 [AT5G65010] | -
Asn synthase (No2) | pmet_AsnS + 0.0001634 prot_Q9LFU1 -> H+ + Diphosphate + Adenosine 5-phosphate + L-Glutamate + L-Asparagine | cytosol | - | ASN3 [AT5G10240] | -
Asn synthase (No3) | pmet_AsnS + 0.0001634 prot_P49078 -> H+ + Diphosphate + Adenosine 5-phosphate + L-Glutamate + L-Asparagine | cytosol | - | ASN1 [AT3G47340] | -

Genes: ASN2, ASN3, ASN1